AGORA2 Escherichia coli EC1862: Starch and sucrose metabolism
Organism: Escherichia coli EC1862
27 reactions and 28 genes.

reaction | equation | compartment | EC | gene rule | PMID
1,4-beta-D-Glucan glucohydrolase | cellobiose + H2O => 2 D-glucose | cytosol | 3.2.1.21 | WP_000871478.1 | -
beta-glucosidase (methyl-alpha-D-glucoside) | H2O + alpha-Methyl-D-glucoside <=> D-glucose + methanol | cytosol | 3.2.1.21 | WP_000871478.1 | -
beta-glucosidase | H2O + beta-Methylglucoside <=> D-glucose + methanol | cytosol | 3.2.1.21 | WP_000871478.1 | -
Maltose phosphorylase | Maltose + phosphate <=> beta D-Glucose 1-phosphate + D-glucose | cytosol | 2.4.1.8 | BE33_RS16675 and BE33_RS16675 | -
alpha,alpha-Trehalose:orthophosphate beta-D-glucosyltransferase | phosphate + Trehalose <=> beta D-Glucose 1-phosphate + D-glucose | cytosol | 2.4.1.64 | BE33_RS16675 and BE33_RS16675 | -
Sucrose:sucrose 1F-beta-D-fructosyltransferase | 2 Sucrose <=> 1F-beta-D-Fructosylsucrose + D-glucose | cytosol | - | BE33_RS20230 or WP_001301736.1 | -
beta-glucoside kinase, cellobiose kinase | ATP + cellobiose => 6-Phospho-beta-D-glucosyl-(1,4)-D-glucose + ADP + H+ | cytosol | - | BE33_RS18525 or WP_001116562.1 | -
glycogen synthase (ADPGlc) | ADP alpha-D-glucoside(2-) => ADP + Glycogen + H+ | cytosol | 2.4.1.21 | BE33_RS05530 | -
glycogen phosphorylase | Glycogen + phosphate => D-Glucose 1-phosphate | cytosol | - | BE33_RS05600 or (WP_000993447.1 or WP_000081903.1 or BE33_RS05535) | -
3 phospho D glyceroyl phosphate alpha D glucose 1 phosphate 6 phosphotransferase | 3-Phospho-D-glyceroyl phosphate + D-Glucose 1-phosphate => 3-Phospho-D-glycerate + Alpha-D-Glucose 1,6-bisphosphate | cytosol | - | BE33_RS02780 | -
D Glucose 1 phosphate D glucose 1 phosphate 6 phosphotransferase irreversible | 2 D-Glucose 1-phosphate + H+ => Alpha-D-Glucose 1,6-bisphosphate + D-glucose | cytosol | - | WP_001301733.1 | -
Maltodextrin phosphorylase (maltopentaose) | maltopentaose + phosphate <=> D-Glucose 1-phosphate + Maltotetraose | cytosol | 2.4.1.1 | BE33_RS05600 | -
Maltodextrin phosphorylase (maltohexaose) | Maltohexaose + phosphate <=> D-Glucose 1-phosphate + maltopentaose | cytosol | 2.4.1.1 | BE33_RS05600 | -
Maltodextrin phosphorylase (maltoheptaose) | maltoheptaose + phosphate <=> D-Glucose 1-phosphate + Maltohexaose | cytosol | 2.4.1.1 | BE33_RS05600 | -
Amylomaltase (maltohexaose) | Maltose + Maltohexaose => D-glucose + maltoheptaose | cytosol | 2.4.1.25 | BE33_RS05605 | -
Amylomaltase (maltopentaose) | Maltose + maltopentaose => D-glucose + Maltohexaose | cytosol | 2.4.1.25 | BE33_RS05605 | -
Amylomaltase (maltotetraose) | Maltose + Maltotetraose => D-glucose + maltopentaose | cytosol | 2.4.1.25 | BE33_RS05605 | -
maltose-6-phosphate hydrolase | H2O + Maltose 6-phosphate => D-Glucose 6-phosphate + D-glucose | cytosol | 3.2.1.122 | BE33_RS03890 | -
alpha,alpha-trehalose-phosphate synthase (UDP-forming) | D-Glucose 6-phosphate + UDPglucose => H+ + alpha,alpha-Trehalose 6-phosphate + UDP | cytosol | 2.4.1.15 | BE33_RS13940 | -
trehalose-6-phosphate hydrolase | H2O + alpha,alpha-Trehalose 6-phosphate => D-Glucose 6-phosphate + D-glucose | cytosol | 3.2.1.93 | BE33_RS01100 | -
trehalose-phosphatase | H2O + alpha,alpha-Trehalose 6-phosphate => phosphate + Trehalose | cytosol | 3.1.3.12 | BE33_RS13935 | -
maltose trehalose isomerase | Trehalose <=> Maltose | cytosol | 5.4.99.16 | BE33_RS07900 or WP_000064252.1 | -
Amylomaltase (maltotriose) | Maltose + maltotriose => D-glucose + Maltotetraose | cytosol | 2.4.1.25 | BE33_RS05605 | -
Alpha-Glucosidase | H2O + Maltose => 2 D-glucose | cytosol | 3.2.1.20 | (WP_000380861.1 or WP_000695517.1) or BE33_RS23000 | -
maltose O-acetyltransferase | Acetyl-CoA + Maltose <=> Acetyl-maltose + CoA | cytosol | 2.3.1.79 | WP_000102553.1 or BE33_RS22700 | -
Alpha, Alpha-Trehalase | H2O + Trehalose => 2 D-glucose | cytosol | 3.2.1.28 | WP_000934216.1 or BE33_RS04910 | -
UDPglucose Pyrophosphohydrolase | H2O + UDPglucose => D-Glucose 1-phosphate + 2 H+ + UMP | cytosol | 3.6.1.45, 3.6.1.8, 3.6.1.9 | BE33_RS22595 | -